Leaf405 (apachecolab/GEM-Generation-Pipeline): Folate metabolism
Organism: an organism or community that the file does not name
26 reactions and 24 genes.

- Chorismate + L-Glutamine -> 4-amino-4-deoxychorismate + L-Glutamate in the cytosol. 4-amino-4-deoxychorismate synthase (EC 2.6.1.85), encoded by WP_055981509.1 or (WP_055981509.1 and WP_055986153.1).
- 4-amino-4-deoxychorismate -> 4-Aminobenzoate + H+ + Pyruvate in the cytosol. 4-aminobenzoate synthase (EC 4.1.3.38), encoded by WP_055979940.1 or WP_055986153.1.
- 2 Amino 4 hydroxy 6 hydroxymethyl 7 8 dihydropteridine + 4-Aminobenzoate -> Dihydropteroate + H_2O in the cytosol. Dihydropteroate synthase, encoded by WP_055983291.1.
- ATP + Dihydropteroate + L-Glutamate -> ADP + 7,8-Dihydrofolate + H+ + Phosphate in the cytosol. Dihydrofolate synthase (EC 6.3.2.12, 6.3.2.17), encoded by WP_055985702.1.
- 7,8-Dihydrofolate + H+ + Nicotinamide adenine dinucleotide phosphate - reduced <-> Nicotinamide adenine dinucleotide phosphate + 5,6,7,8-Tetrahydrofolate in the cytosol. Dihydrofolate reductase (EC 1.5.1.3), encoded by WP_055982210.1 or WP_055983291.1 or WP_055985747.1.
- ATP + Formate + 5,6,7,8-Tetrahydrofolate -> 10-Formyltetrahydrofolate + ADP + Phosphate in the cytosol. Formate-tetrahydrofolate ligase (EC 6.3.4.3), encoded by WP_055986417.1.
- H_2O + 5,10-Methenyltetrahydrofolate <-> 10-Formyltetrahydrofolate + H+ in the cytosol. Methenyltetrahydrofolate cyclohydrolase (EC 1.5.1.15, 3.5.4.9), encoded by WP_055986417.1.
- Glycine + Nicotinamide adenine dinucleotide + 5,6,7,8-Tetrahydrofolate -> CO_2 + 5,10-Methylenetetrahydrofolate + Nicotinamide adenine dinucleotide - reduced + Ammonium in the cytosol. Glycine Cleavage System (EC 1.4.4.2, 1.8.1.4, 2.1.2.10), encoded by WP_055979595.1 or (WP_055979595.1 and WP_055980908.1) or (WP_055980131.1 and WP_055987835.1).
- 5,10-Methylenetetrahydrofolate + Nicotinamide adenine dinucleotide phosphate <-> 5,10-Methenyltetrahydrofolate + Nicotinamide adenine dinucleotide phosphate - reduced in the cytosol. Methylenetetrahydrofolate dehydrogenase (NADP) (EC 1.5.1.5), encoded by WP_055986417.1.
- 5,10-Methylenetetrahydrofolate + Nicotinamide adenine dinucleotide -> 5,10-Methenyltetrahydrofolate + Nicotinamide adenine dinucleotide - reduced in the cytosol. Methylenetetrahydrofolate dehydrogenase  NAD (EC 1.5.1.15), encoded by WP_055979204.1.
- 2 H+ + 5,10-Methylenetetrahydrofolate + Nicotinamide adenine dinucleotide phosphate - reduced -> 5-Methyltetrahydrofolate + Nicotinamide adenine dinucleotide phosphate in the cytosol. 5 10 methylenetetrahydrofolatereductase  NADPH (EC 1.5.1.20), encoded by WP_055987389.1.
- 7,8-Dihydrofolate + H+ + Nicotinamide adenine dinucleotide - reduced -> Nicotinamide adenine dinucleotide + 5,6,7,8-Tetrahydrofolate in the cytosol. Dihydrofolate reductase (NAD+) (EC 1.5.1.3), encoded by WP_055982210.1.
- 2-Amino-4-hydroxy-6-(erythro-1,2,3-trihydroxypropyl)dihydropteridine triphosphate + 3 H_2O -> Dihydroneopterin + 2 H+ + 3 Phosphate in the cytosol. Alkaline phosphatase  Dihydroneopterin (EC 3.1.3.1), encoded by WP_055987782.1 or WP_055987906.1.
- Dihydroneopterin <-> 6-hydroxymethyl dihydropterin + Glycolaldehyde in the cytosol. Dihydroneopterin aldolase reversible (EC 4.1.2.25), encoded by WP_055984160.1 or WP_055987724.1.
- 6-hydroxymethyl dihydropterin + ATP -> 6-hydroxymethyl-dihydropterin pyrophosphate + AMP + H+ in the cytosol. 6-hydroxymethyl-dihydropterin pyrophosphokinase (EC 2.7.6.3), encoded by WP_055984265.1.
- 4-Aminobenzoate + 6-hydroxymethyl-dihydropterin pyrophosphate -> Dihydropteroate + Diphosphate in the cytosol. Dihydropteroate synthase (EC 2.5.1.15), encoded by WP_055983291.1.
- Dihydroneopterin monophosphate + H_2O -> Dihydroneopterin + Phosphate in the cytosol. Dihydroneopterin monophosphate dephosphorylase (EC 3.6.1.-), encoded by WP_055980920.1 or WP_055987736.1 or WP_185113819.1.
- 2-Amino-4-hydroxy-6-(erythro-1,2,3-trihydroxypropyl)dihydropteridine triphosphate + H_2O -> Dihydroneopterin monophosphate + H+ + Diphosphate in the cytosol. Dihydroneopterin triphosphate pyrophosphatase (EC 3.6.1.67), encoded by WP_055980703.1 or WP_055980920.1 or WP_055987736.1 or WP_185113819.1.
- 2 Amino 4 hydroxy 6 hydroxymethyl 7 8 dihydropteridine diphosphate + 4-Aminobenzoate -> Dihydropteroate + Diphosphate in the cytosol. Dihydropteroate synthase (EC 2.5.1.15), encoded by WP_055983291.1.
- Folate + H+ + Nicotinamide adenine dinucleotide - reduced -> 7,8-Dihydrofolate + Nicotinamide adenine dinucleotide in the cytosol. Dihydrofolate:NAD+ oxidoreductase (EC 1.5.1.3), encoded by WP_055982210.1.
- Folate + H+ + Nicotinamide adenine dinucleotide phosphate - reduced -> 7,8-Dihydrofolate + Nicotinamide adenine dinucleotide phosphate in the cytosol. Folate reductase (EC 1.5.1.3), encoded by WP_055982210.1.
- 5-Formyltetrahydrofolate + ATP -> ADP + 5,10-Methenyltetrahydrofolate + Phosphate in the cytosol. 5 formethyltetrahydrofolate cyclo ligase (EC 6.3.3.2), encoded by WP_055987545.1.
- 2 Amino 4 hydroxy 6 hydroxymethyl 7 8 dihydropteridine + ATP -> 2 Amino 4 hydroxy 6 hydroxymethyl 7 8 dihydropteridine diphosphate + AMP + H+ in the cytosol. 2-amino-4-hydroxy-6-hydroxymethyldihydropteridine diphosphokinase, encoded by WP_055984265.1.
- Chorismate + Ammonium -> 4-amino-4-deoxychorismate + H_2O in the cytosol. PABB (EC 2.6.1.85), encoded by WP_055986153.1.
- Folate + 2 H+ + 2 Nicotinamide adenine dinucleotide - reduced -> 2 Nicotinamide adenine dinucleotide + 5,6,7,8-Tetrahydrofolate in the cytosol. 5,6,7,8-Tetrahydrofolate:NAD+ oxidoreductase (EC 1.5.1.3), encoded by WP_055982210.1.
- Folate + 2 H+ + 2 Nicotinamide adenine dinucleotide phosphate - reduced -> 2 Nicotinamide adenine dinucleotide phosphate + 5,6,7,8-Tetrahydrofolate in the cytosol. 5,6,7,8-Tetrahydrofolate:NADP+ oxidoreductase (EC 1.5.1.3), encoded by WP_055982210.1.